One subsystem of 868129.3 (emmamglass/bacterialvaginosis_interactions), a genome-scale metabolic model of Prevotella bivia DSM 20514: 3 reactions and 3 genes.
The model file names no subsystems; reactions are grouped by the subsystem or pathway that their identifiers have in BiGG, VMH, KEGG or MetaCyc, so a group may be only a fragment of its pathway.
Gene identifiers with a prefix, such as pfus:ADJ77_00240, appear to be sequence matches in KEGG and can belong to other species.

reaction | equation | compartment | EC | gene rule | PMID
ATP:propanoate phosphotransferase | Propionate + ATP <-> Propionyl phosphate + ADP | cytosol | 2.7.2.1, 2.7.2.15 | pfus:ADJ77_00240 | -
PTAALT-RXN | Phosphate + Propionyl-CoA <-> CoA + Propionyl phosphate | cytosol | 2.3.1.-, 2.3.1.222, 2.3.1.8 | pje:CRM71_07170 | -
Malonyl-Coa:Pyruvate Carboxytransferase | Pyruvate + Malonyl-CoA <-> Acetyl-CoA + Oxaloacetate | cytosol | 2.1.3.1 | ars:ADJ73_02380 | -

Genes: pfus:ADJ77_00240, ars:ADJ73_02380, pje:CRM71_07170

Subsystem: Propanoate metabolism